Beta oxidation of branched-chain fatty acids (mitochondrial) in Homo sapiens
Subsystem of Generic genome-scale metabolic model of Homo sapiens (QuantitativeBiology/ai-hackathon-humangem), a genome-scale metabolic model of Homo sapiens. It holds 13 reactions and 9 genes.

1. medium-chain acyl-CoA dehydrogenase (4(R),8-dimethyl-nonanoyl-CoA) (MAR03522), EC 1.3.8.7, 1.3.8.8
   4(R),8-dimethyl-nonanoyl-CoA + FAD → 4(R),8-dimethyl-trans-2-nonenoyl-CoA + FADH2  (mitochondria)
   Genes: ACADL or ACADM
   Evidence: PMID 10407780, 9819701, 9469587, 10407780, 9819701, 9469587

2. enoyl-CoA hydratase (4(R),8-dimethyl-trans-2-nonenoyl-CoA) (MAR03523), EC 4.2.1.17
   4(R),8-dimethyl-trans-2-nonenoyl-CoA + H2O → 3(S)-hydroxy-4(R),8-dimethyl-nonanoyl-CoA  (mitochondria)
   Genes: HADHA or ECHS1
   Evidence: PMID 10407780, 9819701, 9469587, 10407780, 9819701, 9469587

3. 3-hydroxyacyl-CoA dehydrogenase (3(S)-hydroxy-4(R),8-dimethyl-nonanoyl-CoA) (MAR03524), EC 1.1.1.35, 1.1.1.211
   3(S)-hydroxy-4(R),8-dimethyl-nonanoyl-CoA + NAD+ → 3-oxo-4(R),8-dimethyl-nonanoyl-CoA + H+ + NADH  (mitochondria)
   Genes: HSD17B10 and HADHA and HADH
   Evidence: PMID 10407780, 9819701, 9469587, 10407780, 9819701, 9469587

4. acetyl-CoA C-acyltransferase (3-oxo-4(R),8-dimethyl-nonanoyl-CoA) (MAR03525), EC 2.3.1.16, 1.1.1.211
   3-oxo-4(R),8-dimethyl-nonanoyl-CoA + CoA → 2(R),6-dimethyl-heptanoyl-CoA + acetyl-CoA  (mitochondria)
   Genes: HADHA and HADHB and ACAA2
   Evidence: PMID 10407780, 9819701, 9469587, 10407780, 9819701, 9469587
   MetaNetX MNXR162502

5. alpha-methylacyl-CoA racemase (2(R),6-dimethyl-heptanoyl-CoA) (MAR03526), EC 5.1.99.4
   2(R),6-dimethyl-heptanoyl-CoA → 2(S),6-dimethyl-heptanoyl-CoA  (mitochondria)
   Genes: AMACR
   Evidence: PMID 10407780, 9819701, 9469587, 10407780, 9819701, 9469587

6. medium-chain acyl-CoA dehydrogenase (2(S),6-dimethyl-heptanoyl-CoA) (MAR03527), EC 1.3.8.7, 1.3.8.8
   2(S),6-dimethyl-heptanoyl-CoA + FAD → 2,6-dimethyl-trans-2-heptenoyl-CoA + FADH2  (mitochondria)
   Genes: ACADL or ACADM
   Evidence: PMID 10407780, 9819701, 9469587, 9819701, 9469587, 10407780

7. enoyl-CoA hydratase (2,6-dimethyl-trans-2-heptenoyl-CoA) (MAR03528), EC 4.2.1.17
   2,6-dimethyl-trans-2-heptenoyl-CoA + H2O → 3(S)-hydroxy-2(S),6-dimethyl-heptanoyl-CoA  (mitochondria)
   Genes: HADHA or ECHS1
   Evidence: PMID 9469587, 10407780, 9819701, 9469587, 10407780, 9819701

8. 3-hydroxyacyl-CoA dehydrogenase (3(S)-hydroxy-2(S),6-dimethyl-heptanoyl-CoA) (MAR03529), EC 1.1.1.35, 1.1.1.211
   3(S)-hydroxy-2(S),6-dimethyl-heptanoyl-CoA + NAD+ → 3-oxo-(2S)-methylisocapryloyl-CoA + H+ + NADH  (mitochondria)
   Genes: HSD17B10 and HADHA and HADH
   Evidence: PMID 10407780, 9819701, 9469587, 10407780, 9819701, 9469587

9. acetyl-CoA C-acyltransferase (3-oxo-(2S)-methylisocapryloyl-CoA) (MAR03530), EC 2.3.1.16, 1.1.1.211
   3-oxo-(2S)-methylisocapryloyl-CoA + CoA → 4-methyl-pentanoyl-CoA + propanoyl-CoA  (mitochondria)
   Genes: HADHA and HADHB and ACAA2
   Evidence: PMID 10407780, 9819701, 9469587, 10407780, 9819701, 9469587

10. medium-chain acyl-CoA dehydrogenase (4-methyl-pentanoyl-CoA) (MAR03531), EC 1.3.8.7, 1.3.8.8
   4-methyl-pentanoyl-CoA + FAD → 4-methyl-trans-2-pentenoyl-CoA + FADH2  (mitochondria)
   Genes: ACADL or ACADM
   Evidence: PMID 9469587, 9819701, 9819701, 10407780, 10407780, 9469587

11. enoyl-CoA hydratase, short chain (4-methyl-trans-2-pentenoyl-CoA) (MAR03532), EC 4.2.1.17
   4-methyl-trans-2-pentenoyl-CoA + H2O → 3(S)-hydroxy-4-methyl-pentanoyl-CoA  (mitochondria)
   Genes: ECHS1
   Evidence: PMID 10407780, 9819701, 9469587, 10407780, 9819701, 9469587

12. 3-hydroxyacyl-CoA dehydrogenase (3(S)-hydroxy-4-methyl-pentanoyl-CoA) (MAR03533), EC 1.1.1.35, 1.1.1.211
   3(S)-hydroxy-4-methyl-pentanoyl-CoA + NAD+ → 3-oxo-4-methyl-pentanoyl-CoA + H+ + NADH  (mitochondria)
   Genes: HSD17B10 and HADHA and HADH
   Evidence: PMID 10407780, 9819701, 9469587, 10407780, 9819701, 9469587

13. acetyl-CoA C-acyltransferase (3-oxo-4-methyl-pentanoyl-CoA) (MAR03534), EC 2.3.1.16, 1.1.1.211
   3-oxo-4-methyl-pentanoyl-CoA + CoA → acetyl-CoA + isobutyryl-CoA  (mitochondria)
   Genes: HADHA and HADHB and ACAA2
   Evidence: PMID 10407780, 9819701, 9469587, 10407780, 9819701, 9469587

Genes: ACADL, ACADM, HADHA, ECHS1, HSD17B10, HADH, HADHB, ACAA2, AMACR